SRR9220047.asm1 (Gibbons-Lab/2021_microbiome_course_data): One carbon pool by folate
Organism: an organism or community that the file does not name
3 reactions and 2 genes.
The model file names no subsystems; reactions are grouped by the subsystem or pathway that their identifiers have in BiGG, VMH, KEGG or MetaCyc, so a group may be only a fragment of its pathway.

- 7,8-Dihydrofolate + H+ + NADH -> NAD+ + 5,6,7,8-Tetrahydrofolate in the cytosol. Dihydrofolate reductase (NAD+) (EC 1.5.1.3), encoded by k141_89_64.
- S Aminomethyldihydrolipoylprotein CH6NS2X + 5,6,7,8-Tetrahydrofolate -> Dihydrolipolprotein H2S2X + 5,10-Methylenetetrahydrofolate + Ammonium in the cytosol. Glycine cleavage complex (EC 2.1.2.10), no gene assigned.
- N1-(5-Phospho-D-ribosyl)glycinamide + H2O + 5,10-Methenyltetrahydrofolate -> N2-Formyl-N1-(5-phospho-D-ribosyl)glycinamide + 2 H+ + 5,6,7,8-Tetrahydrofolate in the cytosol. FGFT_1, encoded by k141_180_64.